Pseudomonas_aeruginosa_PA7_SEED_model (liaochen1988/Source_code_for_Pseudomonas_Metabolomics_Paper): Glyoxylate and dicarboxylate metabolism
Organism: Pseudomonas paraeruginosa PA7
19 reactions and 34 genes.
The model file names no subsystems; reactions are grouped by the subsystem or pathway that their identifiers have in BiGG, VMH, KEGG or MetaCyc, so a group may be only a fragment of its pathway.

1. N,N-Dimethylformamide amidohydrolase (rxn01817_c0), EC 3.5.1.56
   H2O + DMF <=> Formate + (CH3)2NH  (cytosol_0)
   Genes: fig|287.6657.peg.550

2. Formate:NAD+ oxidoreductase (rxn00371_c0), EC 1.17.1.9, 1.2.1.2
   NAD + Formate => NADH + CO2  (cytosol_0)
   Genes: fig|287.6657.peg.5825 or fig|287.6657.peg.5448 or fig|287.6657.peg.5446 or fig|287.6657.peg.5447

3. N-Formyl-L-methionylaminoacyl-tRNA amidohydrolase (rxn06631_c0), EC 3.5.1.27
   H2O + N-Formyl-L-methionylaminoacyl-tRNA <=> Formate + H+ + L-Methionylaminoacyl-tRNA  (cytosol_0)
   Genes: fig|287.6657.peg.1517

4. Glycerate NAD oxidoreductase (rxn01280_c0), EC 1.1.1.60
   NAD + Glycerate <=> NADH + H+ + Tartronate semialdehyde  (cytosol_0)
   Genes: (fig|287.6657.peg.3778 or fig|287.6657.peg.3702) or (fig|287.6657.peg.3778 or fig|287.6657.peg.3702)

5. hydroxypyruvate aldose ketose isomerase (rxn01015_c0), EC 5.3.1.22
   Hydroxypyruvate <=> Tartronate semialdehyde  (cytosol_0)
   Genes: fig|287.6657.peg.656 or fig|287.6657.peg.3777

6. Glycerate NADP oxidoreductase (rxn01281_c0), EC 1.1.1.60
   NADP + Glycerate <=> NADPH + H+ + Tartronate semialdehyde  (cytosol_0)
   Genes: (fig|287.6657.peg.3778 or fig|287.6657.peg.3702) or (fig|287.6657.peg.3778 or fig|287.6657.peg.3702)

7. isocitrate glyoxylate lyase succinate forming (rxn00336_c0), EC 4.1.3.1
   Isocitrate <=> Succinate + Glyoxalate  (cytosol_0)
   Genes: fig|287.6657.peg.2532

8. Glycolate:NADP+ oxidoreductase (rxn00324_c0), EC 1.1.1.26, 1.1.1.79
   NADP + Glycolate <=> NADPH + Glyoxalate + H+  (cytosol_0)
   Genes: fig|287.6657.peg.1189 and fig|287.6657.peg.1189

9. Glycolate:NAD+ oxidoreductase (rxn00512_c0), EC 1.1.1.26, 1.1.1.29, 1.1.99.14
   NAD + Glycolate <=> NADH + Glyoxalate + H+  (cytosol_0)
   Genes: (fig|287.6657.peg.1189 and fig|287.6657.peg.1189) or fig|287.6657.peg.1189 or fig|287.6657.peg.5195

10. glyoxylate carboxy lyase dimerizing tartronate semialdehyde forming (rxn00010_c0), EC 4.1.1.47
   2 Glyoxalate + H+ => CO2 + Tartronate semialdehyde  (cytosol_0)
   Genes: fig|287.6657.peg.3776

11. 4 hydroxy 2 oxoglutarate glyoxylate lyase pyruvate forming (rxn00328_c0), EC 4.1.3.16, 4.1.3.42
   4-Hydroxy-2-oxoglutarate <=> Pyruvate + Glyoxalate  (cytosol_0)
   Genes: ((fig|287.6657.peg.1966 or fig|287.6657.peg.1913) and (fig|287.6657.peg.1913 or fig|287.6657.peg.1966)) or (fig|287.6657.peg.1913 or fig|287.6657.peg.1966)

12. rxn03440 (rxn03440_c0), EC 4.2.1.148
   L-erythro-3-Methylmalyl-CoA <=> H2O + Mesaconyl-CoA  (cytosol_0)
   Genes: fig|287.6657.peg.5835 or fig|287.6657.peg.2274 or fig|287.6657.peg.3952 or fig|287.6657.peg.4306 or fig|287.6657.peg.3515 or fig|287.6657.peg.2105 or fig|287.6657.peg.4830 or fig|287.6657.peg.1672

13. Oxalate:CoA ligase (AMP-forming) (rxn01135_c0), EC 6.2.1.8
   ATP + CoA + Oxalate <=> PPi + AMP + Oxalyl-CoA  (cytosol_0)
   Genes: fig|287.6657.peg.4061

14. 10-Formyltetrahydrofolate amidohydrolase (rxn00691_c0), EC 3.5.1.10
   H2O + 10-Formyltetrahydrofolate => Formate + H+ + Tetrahydrofolate  (cytosol_0)
   Genes: fig|287.6657.peg.6100 or fig|287.6657.peg.4813

15. glycine synthase (rxn00908_c0), EC 1.4.4.2, 1.8.1.4, 2.1.2.10
   NAD + Glycine + Tetrahydrofolate <=> NADH + CO2 + NH3 + 5-10-Methylenetetrahydrofolate  (cytosol_0)
   Genes: fig|287.6657.peg.4508

16. L-Glutamate:ferredoxin oxidoreductase (transaminating) (rxn12822_c0), EC 1.4.7.1
   2 L-Glutamate + 2 Oxidizedferredoxin <=> 2-Oxoglutarate + L-Glutamine + 2 H+ + 2 Reducedferredoxin  (cytosol_0)
   Genes: fig|287.6657.peg.1513

17. 2-Phosphoglycolate phosphohydrolase (rxn00980_c0), EC 3.1.3.18
   H2O + 2-Phosphoglycolate => Phosphate + Glycolate  (cytosol_0)
   Genes: fig|287.6657.peg.753 or fig|287.6657.peg.66

18. Glycolate oxygen 2 oxidoreductase (rxn00333_c0), EC 1.1.3.15
   O2 + Glycolate => H2O2 + Glyoxalate  (cytosol_0)
   Genes: fig|287.6657.peg.6033 and unknown gene

19. hydroxypyruvate carboxy lyase glycolaldehyde forming (rxn01014_c0), EC 4.1.1.40
   H+ + Hydroxypyruvate <=> CO2 + Glycolaldehyde  (cytosol_0)
   Genes: fig|287.6657.peg.323 or fig|287.6657.peg.5029

Genes: fig|287.6657.peg.550, fig|287.6657.peg.3778, fig|287.6657.peg.3702, fig|287.6657.peg.2532, fig|287.6657.peg.5835, fig|287.6657.peg.2274, fig|287.6657.peg.3952, fig|287.6657.peg.4306, fig|287.6657.peg.3515, fig|287.6657.peg.2105, fig|287.6657.peg.4830, fig|287.6657.peg.1672, fig|287.6657.peg.1189, fig|287.6657.peg.656, fig|287.6657.peg.3777, fig|287.6657.peg.5195, fig|287.6657.peg.4061, fig|287.6657.peg.4508, fig|287.6657.peg.3776, fig|287.6657.peg.6033, fig|287.6657.peg.1966, fig|287.6657.peg.1913, fig|287.6657.peg.6100, fig|287.6657.peg.4813, fig|287.6657.peg.1513, fig|287.6657.peg.5825, fig|287.6657.peg.5448, fig|287.6657.peg.5446, fig|287.6657.peg.5447, fig|287.6657.peg.753, fig|287.6657.peg.66, fig|287.6657.peg.1517, fig|287.6657.peg.323, fig|287.6657.peg.5029